Lactobacillus jensenii MD IIE-70(2) (Tjmoutinho/Lactobacillus): Cysteine and methionine metabolism
Organism: Lactobacillus jensenii
6 reactions and 7 genes.
The model file names no subsystems; reactions are grouped by the subsystem or pathway that their identifiers have in BiGG, VMH, KEGG or MetaCyc, so a group may be only a fragment of its pathway.

- H2O + 5-Methylthioadenosine <-> Adenine + 5-Methylthio-D-ribose in the cytosol. Methylthioadenosine methylthioribohydrolase (EC 3.2.2.16, 3.2.2.9), encoded by 1381119_._3_._peg_._1534 and 1381119_._3_._peg_._1534.
- H2O + S-Adenosyl-homocysteine <-> Adenine + S-Ribosylhomocysteine in the cytosol. S-Adenosyl-L-homocysteine homocysteinylribohydrolase (EC 3.2.2.9), encoded by 1381119_._3_._peg_._1534 and 1381119_._3_._peg_._1534.
- H2O + L-Cysteine -> NH3 + Pyruvate + H+ + H2S in the cytosol. L-Cysteine hydrogen-sulfide-lyase (deaminating; pyruvate-forming) (EC 4.1.99.1, 4.4.1.1, 4.4.1.28), encoded by 1381119_._3_._peg_._1403 or 1381119_._3_._peg_._1404 or 1381119_._3_._peg_._1405.
- H2O + ATP + L-Methionine -> Phosphate + PPi + S-Adenosyl-L-methionine + H+ in the cytosol. ATP:L-methionine S-adenosyltransferase (EC 2.5.1.6), encoded by 1381119_._3_._peg_._1190.
- NAD + 3-Mercaptolactate <-> NADH + H+ + Mercaptopyruvate in the cytosol. 3-Mercaptolactate:NAD+ oxidoreductase (EC 1.1.1.27), encoded by 1381119_._3_._peg_._78 or 1381119_._3_._peg_._79.
- H2O + S-Adenosyl-homocysteine -> Homocysteine + Adenosine in the cytosol. S-Adenosyl-L-homocysteine hydrolase (EC 3.3.1.1), no gene assigned.